Gut microbiome atlas model msp_0884: Thiamine metabolism
Organism: Veillonella atypica (metagenomic species pangenome msp_0884)
10 reactions.
The model file names no subsystems; reactions are grouped by the subsystem or pathway that their identifiers have in BiGG, VMH, KEGG or MetaCyc, so a group may be only a fragment of its pathway.

1. 1-Deoxy-D-xylulose-5-phosphate pyruvate-lyase (carboxylating) (rxn03909), EC 2.2.1.7
   Pyruvate + H+ + Glyceraldehyde3-phosphate => CO2 + 1-deoxy-D-xylulose5-phosphate  (cytosol)

2. L-cysteine:[ThiI] sulfurtransferase (rxn07292), EC 2.8.1.7
   L-Cysteine + C15811 <=> L-Alanine + C15812  (cytosol)

3. Thiamin diphosphate phosphohydrolase (rxn00436), EC 3.6.1.15
   H2O + TPP => Phosphate + H+ + Thiamine phosphate  (cytosol)

4. ATP:thiamin-phosphate phosphotransferase (rxn00438), EC 2.7.4.16
   ATP + Thiamine phosphate <=> ADP + TPP  (cytosol)

5. thiamin phosphatase, extracellular (rxn01539), EC 3.1.3.-, 3.1.3.2
   H2O + Thiamine phosphate => Phosphate + H+ + Thiamin  (cytosol)

6. Thiamin hydrolase (rxn01537), EC 3.5.99.2
   H2O + Thiamin => H+ + Toxopyrimidine + 4-Methyl-5--2-hydroxyethyl-thiazole  (cytosol)

7. ATP:4-amino-5-hydroxymethyl-2-methylpyrimidine 5-phosphotransferase (rxn02484), EC 2.7.1.49
   ATP + Toxopyrimidine => ADP + 4-Amino-5-phosphomethyl-2-methylpyrimidine  (cytosol)

8. ATP:4-amino-2-methyl-5-phosphomethylpyrimidine phosphotransferase (rxn03108), EC 2.7.4.7
   ATP + 4-Amino-5-phosphomethyl-2-methylpyrimidine <=> ADP + 4-Amino-2-methyl-5-diphosphomethylpyrimidine  (cytosol)

9. 2-Methyl-4-amino-5-hydroxymethylpyrimidine-diphosphate:4-methyl-5- (rxn02305), EC 2.5.1.3
   H+ + 4-Methyl-5--2-phosphoethyl-thiazole + 4-Amino-2-methyl-5-diphosphomethylpyrimidine <=> PPi + Thiamine phosphate  (cytosol)

10. ATP:4-methyl-5-(2-hydroxyethyl)-thiazole 2-phosphotransferase (rxn03075), EC 2.7.1.50
   ATP + 4-Methyl-5--2-hydroxyethyl-thiazole => ADP + 4-Methyl-5--2-phosphoethyl-thiazole  (cytosol)